Reactions with no subsystem in Bacillus weihenstephanensis (strain KBAB4) (part 1 of 6)
Subsystem of Path2Models BMID000000141374, a genome-scale metabolic model of Bacillus weihenstephanensis (strain KBAB4). It holds 732 reactions and 707 genes.

- H2O + cystathionine ⇌ homocysteine zwitterion + NH4(+) + pyruvate in the intracellular. Cystathionine L-homocysteine-lyase (deaminating) (EC 4.4.1.8), encoded by BcerKBAB4_4111 or BcerKBAB4_4219 or BcerKBAB4_4728. KEGG R01285.
- H(+) + 2 L-methionine zwitterion ⇌ S-methyl-L-methionine zwitterion + homocysteine zwitterion in the intracellular. MNXR2930_i (EC 2.1.1.10), encoded by MetaCyc_GHRU_5463_MONOMER or MetaCyc_GHRU_4224_MONOMER.
- an alkylamine + a [protein]-L-glutamine ⇌ NH4(+) + a protein-N5-alkylglutamine in the intracellular. MNXR61515_i (EC 2.3.2.13), encoded by MetaCyc_GHRU_3904_MONOMER.
- H2O + monocarboxylic acid amide ⇌ H(+) + NH4(+) + fatty acid anion in the intracellular. Monocarboxylic acid amide amidohydrolase (EC 3.5.1.4), encoded by MetaCyc_GHRU_1912_MONOMER or MetaCyc_GHRU_2037_MONOMER. KEGG R03909.
- 2 H(+) + H2O + hnu + flavin mononucleotide + fatty acid anion ⇌ FMNH2 + aldehyde + dioxygen in the intracellular. Alkanal,reduced-FMN:oxygen oxidoreductase (1-hydroxylating, luminescing) (EC 1.14.14.3), encoded by MetaCyc_GHRU_993_MONOMER or MetaCyc_GHRU_1924_MONOMER or MetaCyc_GHRU_1994_MONOMER. KEGG R03536.
- a primary alcohol + 2 an oxidized cytochrome c550 ⇌ aldehyde + 2 a reduced cytochrome c550 in the intracellular. MNXR37387_i (EC 1.1.2.8), encoded by MetaCyc_GHRU_203_MONOMER or MetaCyc_GHRU_682_MONOMER or MetaCyc_GHRU_813_MONOMER or MetaCyc_GHRU_1031_MONOMER or MetaCyc_GHRU_2073_MONOMER or MetaCyc_GHRU_2205_MONOMER or MetaCyc_GHRU_2606_MONOMER or MetaCyc_GHRU_2659_MONOMER or MetaCyc_GHRU_3308_MONOMER or MetaCyc_GHRU_3449_MONOMER or MetaCyc_GHRU_4334_MONOMER.
- a primary alcohol + an oxidized azurin ⇌ aldehyde + a reduced azurin in the intracellular. alcohol:azurin oxidoreductase (EC 1.1.9.1), encoded by MetaCyc_GHRU_203_MONOMER or MetaCyc_GHRU_682_MONOMER or MetaCyc_GHRU_813_MONOMER or MetaCyc_GHRU_1031_MONOMER or MetaCyc_GHRU_2073_MONOMER or MetaCyc_GHRU_2205_MONOMER or MetaCyc_GHRU_2606_MONOMER or MetaCyc_GHRU_2659_MONOMER or MetaCyc_GHRU_3308_MONOMER or MetaCyc_GHRU_3449_MONOMER or MetaCyc_GHRU_4334_MONOMER. KEGG R09480.
- 2 an oxidized cytochrome cL + a primary alcohol ⇌ 2 a reduced cytochrome cL + aldehyde in the intracellular. MNXR37386_i (EC 1.1.2.7), encoded by MetaCyc_GHRU_203_MONOMER or MetaCyc_GHRU_682_MONOMER or MetaCyc_GHRU_813_MONOMER or MetaCyc_GHRU_1031_MONOMER or MetaCyc_GHRU_2073_MONOMER or MetaCyc_GHRU_2205_MONOMER or MetaCyc_GHRU_2606_MONOMER or MetaCyc_GHRU_2659_MONOMER or MetaCyc_GHRU_3308_MONOMER or MetaCyc_GHRU_3449_MONOMER or MetaCyc_GHRU_4334_MONOMER.
- H(+) + aldehyde + NADPH ⇌ NADP(+) + a primary alcohol in the intracellular. primary_alcohol:NADP+ oxidoreductase (EC 1.1.1.2, 1.1.1.71), encoded by MetaCyc_GHRU_203_MONOMER or MetaCyc_GHRU_682_MONOMER or MetaCyc_GHRU_813_MONOMER or MetaCyc_GHRU_1031_MONOMER or MetaCyc_GHRU_2073_MONOMER or MetaCyc_GHRU_2205_MONOMER or MetaCyc_GHRU_2606_MONOMER or MetaCyc_GHRU_2659_MONOMER or MetaCyc_GHRU_3282_MONOMER or MetaCyc_GHRU_3308_MONOMER or MetaCyc_GHRU_3449_MONOMER or MetaCyc_GHRU_4334_MONOMER. KEGG R00625, R07328.
- H2O + NAD(+) + a primary alcohol ⇌ H(+) + NADH(2-) + alkyl hydroperoxide in the intracellular. MNXR62107_i (EC 1.8.1.-), encoded by MetaCyc_GHRU_525_MONOMER or MetaCyc_GHRU_618_MONOMER or MetaCyc_GHRU_1763_MONOMER or MetaCyc_GHRU_1862_MONOMER or MetaCyc_GHRU_2527_MONOMER or MetaCyc_GHRU_2747_MONOMER or MetaCyc_GHRU_3413_MONOMER.
- [protein]-disulfide + H2O + a primary alcohol ⇌ alkyl hydroperoxide + 2 peptidyl-cysteine in the intracellular. MNXR61450_i (EC 1.11.1.15), encoded by MetaCyc_GHRU_398_MONOMER.
- thioredoxin + alkyl hydroperoxide ⇌ thioredoxin disulfide + H2O + a primary alcohol in the intracellular. MNXR63926_i (EC 1.11.1.15), encoded by MetaCyc_GHRU_398_MONOMER.
- a primary alcohol + phosphate ⇌ phosphate monoester (0) + H2O in the intracellular. phosphate-monoester phosphohydrolase (EC 3.1.3.1, 3.1.3.2), encoded by MetaCyc_GHRU_3376_MONOMER or MetaCyc_GHRU_621_MONOMER or MetaCyc_GHRU_697_MONOMER or MetaCyc_GHRU_1926_MONOMER or MetaCyc_GHRU_2983_MONOMER or MetaCyc_GHRU_3172_MONOMER or MetaCyc_GHRU_4310_MONOMER or MetaCyc_GHRU_4748_MONOMER. KEGG R00626.
- H2O + an oxidized flavoprotein + a primary alcohol ⇌ a reduced flavoprotein + A + dioxygen in the intracellular. alkane,reduced-flavoprotein:oxygen oxidoreductase (RH-hydroxylating) (EC 1.14.14.1), encoded by MetaCyc_GHRU_2624_MONOMER or MetaCyc_GHRU_2629_MONOMER or MetaCyc_GHRU_3051_MONOMER. KEGG R04122.
- a 7,8-dihydroxy-long-chain acyl-[acp]: + dioxygen + a reduced flavodoxin ⇌ 7-oxoheptanoyl-[acyl-carrier-protein]: + an n-alkanal + 2 H2O + an oxidized flavodoxin in the intracellular. RXN-13991, no gene assigned.
- acyl-[acyl-carrier protein] + 2 a reduced flavodoxin + 3 dioxygen ⇌ a pimelyl-[acp] + an n-alkanal + 2 an oxidized flavodoxin + 3 H2O + H(+) in the intracellular. RXN-13834, no gene assigned.
- H(+) + a pimelyl-[acp] + L-alanine zwitterion ⇌ 8-amino-7-oxononanoic acid zwitterion + CO(2) + holo-[acyl-carrier protein] in the intracellular. MNXR37414_i (EC 2.3.1.47), encoded by MetaCyc_GHRU_4064_MONOMER.
- 1-palmitoyl-sn-glycerol 3-phosphate + a palmitoyl-[acp] ⇌ dipalmitoyl phosphatidate + holo-[acyl-carrier protein] in the intracellular. MNXR38007_i (EC 2.3.1.51), encoded by MetaCyc_GHRU_2181_MONOMER.
- a 1,2-diacylglycerol-3-phosphate + holo-[acyl-carrier protein] ⇌ 1-acyl-sn-glycerol 3-phosphate + a 2,3,4-saturated fatty acyl-[acp] in the intracellular. MNXR63931_i (EC 2.3.1.51), encoded by MetaCyc_GHRU_2181_MONOMER.
- a 1,2-diacylglycerol-3-phosphate + holo-[acyl-carrier protein] ⇌ 1-acyl-sn-glycerol 3-phosphate + acyl-[acyl-carrier protein] in the intracellular. acyl-ACP:1-acyl-sn-glycerol-3-phosphate 2-O-acyltransferase (EC 2.3.1.51), encoded by MetaCyc_GHRU_233_MONOMER or MetaCyc_GHRU_2181_MONOMER. KEGG R09381.
- sn-glycerol 3-phosphate(2-) + acyl-[acyl-carrier protein] ⇌ 1-acyl-sn-glycerol 3-phosphate + holo-[acyl-carrier protein] in the intracellular. acyl-ACP:sn-glycerol-3-phosphate 1-O-acyltransferase (EC 2.3.1.15), encoded by MetaCyc_GHRU_2390_MONOMER or MetaCyc_GHRU_3406_MONOMER or MetaCyc_GHRU_3791_MONOMER. KEGG R09380.
- an octanoyl-[acp] + lipoylprotein ⇌ a [lipoyl-carrier protein] N6-octanoyl-L-lysine + holo-[acyl-carrier protein] in the intracellular. MNXR63989_i (EC 2.3.1.181), no gene assigned.
- ATP + octanoate + lipoylprotein ⇌ diphosphate(3-) + AMP + a [lipoyl-carrier protein] N6-octanoyl-L-lysine in the intracellular. MNXR63877_i, no gene assigned.
- 2 5'-deoxyadenosine + 2 L-methionine zwitterion + a [lipoyl-carrier protein] N6-lipoyl-L-lysine ⇌ 2 S-adenosyl-L-methionine + a [lipoyl-carrier protein] N6-octanoyl-L-lysine + 2 hydrogen sulfide in the intracellular. MNXR63990_i (EC 2.8.1.8), encoded by MetaCyc_GHRU_4939_MONOMER.
- 2 H(+) + an epoxyqueuosine34 in tRNA + adenine + L-methionine zwitterion ⇌ a 7-aminomethyl-7-deazaguanosine34 in tRNA + S-adenosyl-L-methionine in the intracellular. MNXR24120_i (EC 2.4.99.17), encoded by MetaCyc_GHRU_4381_MONOMER.
- 7-ammoniomethyl-7-deazaguanine + a guanine34 in tRNA ⇌ a 7-aminomethyl-7-deazaguanosine34 in tRNA + guanine in the intracellular. MNXR63854_i (EC 2.4.2.29), encoded by MetaCyc_GHRU_4380_MONOMER.
- H2O + guanosine ⇌ aldehydo-D-ribose + guanine in the intracellular. MNXR24172_i (EC 3.2.2.1), no gene assigned.
- H2O + uridine ⇌ uracil + aldehydo-D-ribose in the intracellular. MNXR6175_i (EC 3.2.2.3), no gene assigned.
- H2O + adenosine ⇌ adenine + aldehydo-D-ribose in the intracellular. MNXR20082_i (EC 3.2.2.7), no gene assigned.
- H2O + cytidine ⇌ aldehydo-D-ribose + cytosine in the intracellular. MNXR5507_i (EC 3.2.2.-), no gene assigned.
- beta-D-ribose ⇌ aldehydo-D-ribose in the intracellular. MNXR24255_i, no gene assigned.
- H(+) + ADP + D-ribose 5-phosphate ⇌ aldehydo-D-ribose + ATP in the intracellular. MNXR62118_i (EC 2.7.1.15), encoded by MetaCyc_GHRU_672_MONOMER.
- 5'-deoxy-5'-fluoroadenosine + phosphate ⇌ 5-fluoro-5-deoxy-D-ribose-1-phosphate + adenine in the intracellular. MNXR21687_i (EC 2.4.2.1), encoded by MetaCyc_GHRU_1503_MONOMER or MetaCyc_GHRU_4032_MONOMER.
- 5-fluoro-5-deoxy-D-ribose-1-phosphate ⇌ 5-fluoro-5-deoxy-d-ribulose-1-phosphate in the intracellular. MNXR21688_i (EC 5.3.1.-), encoded by MetaCyc_GHRU_400_MONOMER.
- fluoroacetaldehyde + glycerone phosphate ⇌ 5-fluoro-5-deoxy-d-ribulose-1-phosphate in the intracellular. MNXR21689_i, no gene assigned.
- 5'-chloro-5'-deoxyadenosine + phosphate ⇌ 5-chloro-5-deoxyribose 1-phosphate + adenine in the intracellular. MNXR21667_i (EC 2.4.2.1), encoded by MetaCyc_GHRU_1503_MONOMER or MetaCyc_GHRU_4032_MONOMER.
- uracil + an AP(apurinic or apyrimidinic) site created by glycosylic bond cleavage ⇌ a DNA with uracil in the intracellular. MNXR24137_i (EC 3.2.2.27), encoded by MetaCyc_GHRU_5335_MONOMER.
- H(+) + queuine + a guanine34 in tRNA ⇌ guanine + queuosine at position 34 of a tRNA in the intracellular. MNXR62085_i (EC 2.4.2.29), encoded by MetaCyc_GHRU_4380_MONOMER.
- an epoxyqueuosine34 in tRNA ⇌ queuosine at position 34 of a tRNA in the intracellular. MNXR49556_i, encoded by MetaCyc_GHRU_553_MONOMER.
- S-adenosyl-L-methionine + an inactive ribonucleoside triphosphate reductase ⇌ an active ribonucleoside triphosphate reductase + 5'-deoxyadenosine + L-methionine zwitterion in the intracellular. MNXR20781_i (EC 1.97.1.-), encoded by MetaCyc_GHRU_3404_MONOMER.
- H(+) + biotin + 2 5'-deoxyadenosine + 2 L-methionine zwitterion + an unsulfurated sulfur acceptor ⇌ dethiobiotin(1-) + 2 S-adenosyl-L-methionine + S-sulfanyl-[acceptor] in the intracellular. MNXR49040_i (EC 2.8.1.6), encoded by MetaCyc_GHRU_4061_MONOMER.
- an L-cysteine desulfurase + S-sulfanyl-[acceptor] ⇌ an [L-cysteine desulfurase]-S-sulfanyl-L-cysteine + a sulfur acceptor in the intracellular. MNXR49618_i, encoded by MetaCyc_GHRU_4393_MONOMER.
- a carboxy-adenylated small subunit of molybdopterin synthase + an [L-cysteine desulfurase]-S-sulfanyl-L-cysteine ⇌ a thiocarboxylated small subunit of molybdopterin synthase + AMP + an L-cysteine desulfurase in the intracellular. MNXR22178_i (EC 2.8.1.11), no gene assigned.
- 2 a small subunit of molybdopterin synthase + molybdopterin(3-) ⇌ 2 a thiocarboxylated small subunit of molybdopterin synthase + precursor Z + H2O in the intracellular. MNXR63500_i (EC 2.8.1.12), encoded by MetaCyc_GHRU_2095_MONOMER or MetaCyc_GHRU_4669_MONOMER.
- diphosphate(3-) + precursor Z ⇌ GTP in the intracellular. MNXR9544_i (EC 4.1.99.18), encoded by MetaCyc_GHRU_2092_MONOMER.
- AMP + an L-cysteine desulfurase + a thiocarboxy-adenylated-[ThiS-Protein] ⇌ an [L-cysteine desulfurase]-S-sulfanyl-L-cysteine + a carboxy-adenylated-[ThiS sulfur-carrier protein] in the intracellular. MNXR22265_i, no gene assigned.
- L-cysteine zwitterion + an L-cysteine desulfurase ⇌ L-alanine zwitterion + an [L-cysteine desulfurase]-S-sulfanyl-L-cysteine in the intracellular. MNXR24160_i (EC 2.8.1.7), encoded by MetaCyc_GHRU_4393_MONOMER.
- L-cysteine zwitterion + a [ThiI sulfur-carrier protein]-L-cysteine ⇌ a [ThiI sulfur-carrier protein]-S-sulfanylcysteine + L-alanine zwitterion in the intracellular. MNXR49832_i (EC 2.8.1.7), encoded by MetaCyc_GHRU_4393_MONOMER.
- a ThiI sulfur-carrier protein + AMP + a thiocarboxy-adenylated-[ThiS-Protein] ⇌ a [ThiI sulfur-carrier protein]-S-sulfanylcysteine + a carboxy-adenylated-[ThiS sulfur-carrier protein] in the intracellular. MNXR24016_i, no gene assigned.
- diphosphate(3-) + a carboxy-adenylated-[ThiS sulfur-carrier protein] ⇌ a ThiS sulfur-carrier protein + ATP in the intracellular. MNXR24017_i (EC 2.7.7.73), no gene assigned.
- 2-iminoacetate + 1-deoxy-D-xylulose 5-phosphate(2-) + a thiocarboxy-adenylated-[ThiS-Protein] ⇌ a ThiS sulfur-carrier protein + 2 H2O + (R,Z)- 2-(2-carboxy-4-methylthiazol-5(2H)-ylidene)ethyl phosphate in the intracellular. MNXR24802_i (EC 2.8.1.10), encoded by MetaCyc_GHRU_764_MONOMER.
- 2 H(+) + 2-Methyl-4-amino-5-hydroxymethylpyrimidine diphosphate + (R,Z)- 2-(2-carboxy-4-methylthiazol-5(2H)-ylidene)ethyl phosphate ⇌ diphosphate(3-) + CO(2) + thiamine(1+) monophosphate(2-) in the intracellular. MNXR62641_i (EC 2.5.1.3), encoded by MetaCyc_GHRU_431_MONOMER.
- H(+) + 3-methyl-2-oxobutanoate + Enzyme N6-(lipoyl)lysine ⇌ CO(2) + [Dihydrolipoyllysine-residue (2-methylpropanoyl)transferase] S-(2-methylpropanoyl)dihydrolipoyllysine in the intracellular. 3-methyl-2-oxobutanoate:[dihydrolipoyllysine-residue (2-methylpropanoyl)transferase] lipoyllysine 2-oxidoreductase (decarboxylating, acceptor-2-methylpropanoylating) (EC 1.2.4.4), encoded by BcerKBAB4_4002 or BcerKBAB4_4003. KEGG R01701.
- H(+) + (S)-3-methyl-2-oxovalerate + Enzyme N6-(lipoyl)lysine ⇌ CO(2) + [Dihydrolipoyllysine-residue (2-methylpropanoyl)transferase] S-(2-methylbutanoyl)dihydrolipoyllysine in the intracellular. (S)-3-Methyl-2-oxopentanoate:[dihydrolipoyllysine-residue (2-methylpropanoyl)transferase] lipoyllysine 2-oxidoreductase (decarboxylating, acceptor-2-methylpropanoylating) (EC 1.2.4.4), encoded by BcerKBAB4_4002 or BcerKBAB4_4003. KEGG R04225.
- H(+) + 4-methyl-2-oxopentanoate + Enzyme N6-(lipoyl)lysine ⇌ CO(2) + [Dihydrolipoyllysine-residue (2-methylpropanoyl)transferase] S-(3-methylbutanoyl)dihydrolipoyllysine in the intracellular. 4-methyl-2-oxopentanoate:[dihydrolipoyllysine-residue (2-methylpropanoyl)transferase] lipoyllysine 2-oxidoreductase (decarboxylating, acceptor-2-methylpropanoylating) (EC 1.2.4.4), encoded by BcerKBAB4_4002 or BcerKBAB4_4003. KEGG R01702.
- CoA + pyruvate + NAD(+) ⇌ NADH(2-) + CO(2) + acetyl-CoA(4-) in the intracellular. pyruvate:NAD+ 2-oxidoreductase (CoA-acetylating) (EC 1.2.1.-, 1.2.1.51, 1.2.4.1, 1.8.1.4, 2.3.1.12), encoded by BcerKBAB4_0426 or BcerKBAB4_2575 or BcerKBAB4_2576 or BcerKBAB4_2577 or BcerKBAB4_2578 or BcerKBAB4_3796 or BcerKBAB4_3797 or BcerKBAB4_3798 or BcerKBAB4_3799 or BcerKBAB4_4004 or MetaCyc_GHRU_2509_MONOMER. KEGG R00209.
- acetyl-CoA(4-) + Carboxybiotin-carboxyl-carrier protein ⇌ malonyl-CoA(5-) + Holo-[carboxylase] in the intracellular. Acetyl-CoA:carbon-dioxide ligase (ADP-forming) (EC 6.4.1.2), encoded by BcerKBAB4_0894 or BcerKBAB4_2356 or BcerKBAB4_2357 or BcerKBAB4_4036 or BcerKBAB4_4037 or BcerKBAB4_4430 or BcerKBAB4_4431. KEGG R04386.
- ATP + bicarbonate + Holo-[carboxylase] ⇌ Carboxybiotin-carboxyl-carrier protein + ADP + phosphate in the intracellular. biotin-carboxyl-carrier-protein:carbon-dioxide ligase (ADP-forming) (EC 6.3.4.14), encoded by BcerKBAB4_2356 or BcerKBAB4_4036 or BcerKBAB4_0894 or BcerKBAB4_2357 or BcerKBAB4_4037 or BcerKBAB4_4430 or BcerKBAB4_4431. KEGG R04385.
- CoA + a [pyruvate dehydrogenase E2 protein] N6-S-acetyldihydrolipoyl-L-lysine ⇌ a [pyruvate dehydrogenase E2 protein] N6-dihydrolipoyl-L-lysine + acetyl-CoA(4-) in the intracellular. MNXR24111_i (EC 2.3.1.12), no gene assigned.
- H(+) + NADH(2-) + a [pyruvate dehydrogenase E2 protein] N6-lipoyl-L-lysine ⇌ a [pyruvate dehydrogenase E2 protein] N6-dihydrolipoyl-L-lysine + NAD(+) in the intracellular. MNXR24110_i (EC 1.8.1.4), no gene assigned.
- H2O + prop-2-ynal + NAD(+) ⇌ 2 H(+) + NADH(2-) + propynoate in the intracellular. 2-Propyn-1-al:NAD+ oxidoreductase (EC 1.2.1.3), encoded by BcerKBAB4_1200 or BcerKBAB4_2634 or BcerKBAB4_3257. KEGG R02940.
- CoA + 2-oxoglutarate + NAD(+) ⇌ NADH(2-) + CO(2) + succinyl-CoA(5-) in the intracellular. 2-Oxoglutarate dehydrogenase complex (EC 1.2.1.52, 1.2.4.2, 1.8.1.4, 2.3.1.61), encoded by BcerKBAB4_1165 or BcerKBAB4_1166 or BcerKBAB4_2575 or BcerKBAB4_3544 or BcerKBAB4_3545 or BcerKBAB4_3796 or BcerKBAB4_4004. KEGG R08549.
- 2 H(+) + 2-oxoglutarate + Enzyme N6-(lipoyl)lysine ⇌ CO(2) + [Dihydrolipoyllysine-residue succinyltransferase] S-succinyldihydrolipoyllysine in the intracellular. 2-oxoglutarate:[dihydrolipoyllysine-residue succinyltransferase]-lipoyllysine 2-oxidoreductase (decarboxylating, acceptor-succinylating) (EC 1.2.4.2), encoded by BcerKBAB4_1165 or BcerKBAB4_1166 or BcerKBAB4_2575 or BcerKBAB4_3544 or BcerKBAB4_3545 or BcerKBAB4_3796 or BcerKBAB4_4004. KEGG R01700.
- H(+) + formate ⇌ CO(2) + H2 in the intracellular. R09094, encoded by BcerKBAB4_0502. KEGG R09094.
- NAD(+) + (2R,3S)-3-isopropylmalate(2-) ⇌ NADH(2-) + CO(2) + 4-methyl-2-oxopentanoate in the intracellular. RXN-13158.c (EC 1.1.1.85), encoded by BcerKBAB4_1323 or MetaCyc_GHRU_1440_MONOMER. KEGG R10052.
- H(+) + 4-methyl-2-oxopentanoate + an [apo BCAA dehydrogenase E2 protein] N6-lipoyl-L-lysine ⇌ a [apo BCAA dehydrogenase E2 protein] N6-S-[3-methylbutanoyl]dihydrolipoyl-L-lysine + CO(2) in the intracellular. MNXR61998_i (EC 1.2.4.4), encoded by MetaCyc_GHRU_4118_MONOMER.
- a [apo BCAA dehydrogenase E2 protein] N6-S-[3-methylbutanoyl]dihydrolipoyl-L-lysine + CoA ⇌ an [apo BCAA dehydrogenase E2 protein] N6-dihydrolipoyl-L-lysine + isovaleryl-CoA in the intracellular. MNXR61993_i (EC 2.3.1.168), encoded by MetaCyc_GHRU_3912_MONOMER.
- isobutyryl-CoA + an [apo BCAA dehydrogenase E2 protein] N6-dihydrolipoyl-L-lysine ⇌ an [apo BCAA dehydrogenase E2 protein] N6-S-[2-methylpropanoyl]dihydrolipoyl-L-lysine + CoA in the intracellular. MNXR19382_i (EC 2.3.1.168), encoded by MetaCyc_GHRU_3912_MONOMER.
- H(+) + 3-methyl-2-oxobutanoate + an [apo BCAA dehydrogenase E2 protein] N6-lipoyl-L-lysine ⇌ an [apo BCAA dehydrogenase E2 protein] N6-S-[2-methylpropanoyl]dihydrolipoyl-L-lysine + CO(2) in the intracellular. MNXR61463_i (EC 1.2.4.4), encoded by MetaCyc_GHRU_4118_MONOMER.
- H(+) + formate + an oxidized electron acceptor ⇌ CO(2) + AH2 in the intracellular. formate:acceptor oxidoreductase (EC 1.1.99.33), encoded by MetaCyc_GHRU_595_MONOMER. KEGG R09481.
- AH2 + fumarate(2-) ⇌ succinate(2-) + an oxidized electron acceptor in the intracellular. succinate:acceptor oxidoreductase (EC 1.3.99.1), encoded by BcerKBAB4_4344 or BcerKBAB4_4345 or BcerKBAB4_4346 or MetaCyc_GHRU_4464_MONOMER or MetaCyc_GHRU_4463_MONOMER. KEGG R00412.
- H(+) + NADH(2-) + an oxidized electron acceptor ⇌ AH2 + NAD(+) in the intracellular. NADH:acceptor oxidoreductase (EC 1.6.99.3, 1.6.99.5), encoded by MetaCyc_GHRU_5232_MONOMER or MetaCyc_GHRU_5233_MONOMER or MetaCyc_GHRU_5234_MONOMER or MetaCyc_GHRU_5238_MONOMER or MetaCyc_GHRU_5239_MONOMER or MetaCyc_GHRU_5241_MONOMER or MetaCyc_GHRU_5235_MONOMER or MetaCyc_GHRU_5236_MONOMER or MetaCyc_GHRU_5237_MONOMER or MetaCyc_GHRU_5240_MONOMER or MetaCyc_GHRU_5242_MONOMER. KEGG R00281.
- H(+) + AH2 + N-methylmyosmine ⇌ (S)-nicotine + an oxidized electron acceptor in the intracellular. MNXR62777_i (EC 1.3.99.-), no gene assigned.
- H2O + an oxidized electron acceptor + 4-oxo-4-(pyridin-3-yl)butanoate ⇌ AH2 + 4-(6-hydroxypyridin-3-yl)-4-oxobutanoate in the intracellular. MNXR62780_i, no gene assigned.
- 2 H(+) + 2-iminoacetate + 5'-deoxyadenosine + L-methionine zwitterion + 4-methylphenol + an oxidized electron acceptor ⇌ S-adenosyl-L-methionine + AH2 + L-tyrosine zwitterion in the intracellular. MNXR57578_i (EC 4.1.99.19), no gene assigned.
- 2 H(+) + AMP + HSO(3)(-) + an oxidized electron acceptor ⇌ AH2 + adenosine 5'-phosphosulfate in the intracellular. AMP,sulfite:acceptor oxidoreductase (adenosine-5'-phosphosulfate-forming) (EC 1.8.99.2), encoded by MetaCyc_GHRU_1461_MONOMER. KEGG R00860.
- H(+) + H2O + (Z)-3-aminoacrylate + an oxidized electron acceptor ⇌ AH2 + (Z)-3-aminoperacrylic acid in the intracellular. MNXR63946_i, no gene assigned.
- AH2 + hydroxylamine ⇌ NH4(+) + H2O + an oxidized electron acceptor in the intracellular. ammonia:acceptor oxidoreductase (EC 1.7.99.1), encoded by MetaCyc_GHRU_3266_MONOMER. KEGG R00284.
- H(+) + 2-acetyllactate + an oxidized electron acceptor ⇌ CO(2) + butane-2,3-dione + AH2 in the intracellular. MNXR63289_i, no gene assigned.
- 2 H2O + linoleate + an oxidized electron acceptor ⇌ AH2 + oleate + dioxygen in the intracellular. MNXR58323_i (EC 1.14.19.-, 1.14.19.6), encoded by MetaCyc_GHRU_419_MONOMER or MetaCyc_GHRU_1179_MONOMER or MetaCyc_GHRU_1894_MONOMER or MetaCyc_GHRU_2907_MONOMER.
- (R)-2-hydroxyglutarate + an oxidized electron acceptor ⇌ 2-oxoglutarate + AH2 in the intracellular. (S)-2-hydroxyglutarate:acceptor 2-oxidoreductase (EC 1.1.99.2), encoded by MetaCyc_GHRU_913_MONOMER. KEGG R00298.
- H(+) + NADPH + an oxidized electron acceptor ⇌ AH2 + NADP(+) in the intracellular. NADPH:acceptor oxidoreductase (EC 1.6.99.1, 1.6.99.6), encoded by MetaCyc_GHRU_865_MONOMER or MetaCyc_GHRU_2004_MONOMER or MetaCyc_GHRU_3150_MONOMER or MetaCyc_GHRU_3233_MONOMER or MetaCyc_GHRU_4921_MONOMER or MetaCyc_GHRU_5116_MONOMER. KEGG R00282.
- H2O + 3-demethylubiquinol-8 + an oxidized electron acceptor ⇌ 5-methoxy-2-methyl-3-octaprenylhydroquinone + AH2 + dioxygen in the intracellular. MNXR62055_i (EC 1.14.-.-), no gene assigned.
- H(+) + 5-methoxy-2-methyl-3-octaprenylhydroquinone + S-adenosyl-L-homocysteine ⇌ S-adenosyl-L-methionine + 6-methoxy-2-octaprenylhydroquinone in the intracellular. MNXR36762_i (EC 2.1.1.201), encoded by MetaCyc_GHRU_1554_MONOMER.
- H2O + NADP(+) + 6-methoxy-2-octaprenylhydroquinone ⇌ H(+) + 2-methoxy-6-(all-trans-octaprenyl)phenol + dioxygen + NADPH in the intracellular. MNXR36761_i (EC 1.14.13.-), no gene assigned.
- a 7-hydroxy-long-chain acyl-[acp]: + a reduced flavodoxin + dioxygen ⇌ a 7,8-dihydroxy-long-chain acyl-[acp]: + an oxidized flavodoxin + H2O in the intracellular. RXN-13836, no gene assigned.
- 7-oxoheptanoyl-[acyl-carrier-protein]: + an oxidized flavodoxin + H2O ⇌ a pimelyl-[acp] + a reduced flavodoxin + H(+) in the intracellular. RXN-13837, no gene assigned.
- H(+) + a pimelyl-[acp] + methanol ⇌ a pimelyl-[acp] methyl ester + H2O in the intracellular. MNXR21513_i (EC 3.1.1.85), no gene assigned.
- H(+) + an enoylpimelyl-[acp] methyl ester + NADPH ⇌ a pimelyl-[acp] methyl ester + NADP(+) in the intracellular. MNXR21512_i (EC 1.3.1.10), no gene assigned.
- H(+) + a 3-oxo-glutaryl-[acp] methyl ester + NADPH ⇌ a 3R-hydroxyglutaryl-[acp] methyl ester + NADP(+) in the intracellular. MNXR21506_i (EC 1.1.1.100), no gene assigned.
- a 3R-hydroxyglutaryl-[acp] methyl ester ⇌ an enoylglutaryl-[acp] methyl ester + H2O in the intracellular. MNXR21507_i (EC 4.2.1.59), no gene assigned.
- H(+) + an enoylglutaryl-[acp] methyl ester + NADPH ⇌ a glutaryl-[acp] methyl ester + NADP(+) in the intracellular. MNXR21508_i (EC 1.3.1.10), no gene assigned.
- a 3-oxo-pimelyl-[acp] methyl ester + CO(2) + holo-[acyl-carrier protein] ⇌ a glutaryl-[acp] methyl ester + a malonyl-[acp] in the intracellular. MNXR37413_i (EC 2.3.1.41), encoded by MetaCyc_GHRU_1197_MONOMER or MetaCyc_GHRU_3074_MONOMER.
- a 3-oxo-glutaryl-[acp] methyl ester + CoA + CO(2) ⇌ a malonyl-[acp] + malonyl-CoA methyl ester in the intracellular. MNXR62388_i (EC 2.3.1.180), no gene assigned.
- CO(2) + a 3-oxo-myristoyl-[acp] + holo-[acyl-carrier protein] ⇌ a dodecanoyl-[acp] + a malonyl-[acp] in the intracellular. MNXR37884_i (EC 2.3.1.41), encoded by MetaCyc_GHRU_1197_MONOMER or MetaCyc_GHRU_3074_MONOMER.
- CO(2) + a 3-oxo-octanoyl-[acp] + holo-[acyl-carrier protein] ⇌ a malonyl-[acp] + a hexanoyl-[acp] in the intracellular. MNXR37881_i (EC 2.3.1.41), encoded by MetaCyc_GHRU_1197_MONOMER or MetaCyc_GHRU_3074_MONOMER.
- CoA + CO(2) + a 3-oxo-behenoyl-[acp] ⇌ icosanoyl-CoA(4-) + a malonyl-[acp] in the intracellular. MNXR24531_i (EC 2.3.1.41), encoded by MetaCyc_GHRU_1897_MONOMER or MetaCyc_GHRU_1197_MONOMER or MetaCyc_GHRU_3074_MONOMER.
- CO(2) + a 3-oxo-decanoyl-[acp] + holo-[acyl-carrier protein] ⇌ an octanoyl-[acp] + a malonyl-[acp] in the intracellular. MNXR37882_i (EC 2.3.1.41), encoded by MetaCyc_GHRU_1197_MONOMER or MetaCyc_GHRU_3074_MONOMER.
- H(+) + NADH(2-) + a trans oct-2-enoyl-[acp] ⇌ an octanoyl-[acp] + NAD(+) in the intracellular. MNXR23950_i (EC 1.3.1.9), no gene assigned.
- H(+) + an octanoyl-[acp] + malonyl-CoA ⇌ CoA + CO(2) + a 3-oxo-decanoyl-[acp] in the intracellular. MNXR63794_i (EC 2.3.1.41), encoded by MetaCyc_GHRU_1897_MONOMER or MetaCyc_GHRU_1197_MONOMER or MetaCyc_GHRU_3074_MONOMER.
- H(+) + NADPH + a 3-oxo-decanoyl-[acp] ⇌ NADP(+) + an (R)-3-hydroxydecanoyl-[acp] in the intracellular. MNXR23871_i (EC 1.1.1.100), no gene assigned.
- H2O + a trans-Δ2-decenoyl-[acp] ⇌ an (R)-3-hydroxydecanoyl-[acp] in the intracellular. MNXR20342_i (EC 4.2.1.59), encoded by MetaCyc_GHRU_2821_MONOMER.
- H(+) + a 3-oxo-pimelyl-[acp] methyl ester + NADPH ⇌ a 3R-hydroxypimelyl-[acp] methyl ester + NADP(+) in the intracellular. MNXR21510_i (EC 1.1.1.100), no gene assigned.
- a 3R-hydroxypimelyl-[acp] methyl ester ⇌ an enoylpimelyl-[acp] methyl ester + H2O in the intracellular. MNXR21511_i (EC 4.2.1.59), no gene assigned.
- (S)-2,3,4,5-tetrahydrodipicolinate(2-) + NADP(+) + H2O ⇌ (4S)-4-hydroxy-2,3,4,5-tetrahydro-(2S)-dipicolinate + NADPH + H(+) in the intracellular. RXN-14014, encoded by MetaCyc_GHRU_1575_MONOMER.
- H(+) + NADPH + succinyl-CoA ⇌ CoA + 4-oxobutanoate + NADP(+) in the intracellular. MNXR63636_i (EC 1.2.1.76), encoded by MetaCyc_GHRU_380_MONOMER.
- 2 H(+) + NADPH + 4-oxo-4-(pyridin-3-yl)butanoate ⇌ 4-oxo-4-(pyridin-3-yl)butanal + H2O + NADP(+) in the intracellular. 3-succinoylsemialdehyde-pyridine dehydrogenase (EC 1.2.1.83), no gene assigned. KEGG R10105.
- H2O + dioxygen + pseudooxynicotine ⇌ 4-oxo-4-(pyridin-3-yl)butanal + hydrogen peroxide + methylammonium in the intracellular. pesudooxynicotine oxidase (EC 1.4.3.24), no gene assigned. KEGG R10103.
- H2O + sarcosine + dioxygen ⇌ hydrogen peroxide + methylammonium + glyoxylate in the intracellular. sarcosine:oxygen oxidoreductase (deaminating) (EC 1.4.3.19), encoded by MetaCyc_GHRU_762_MONOMER or MetaCyc_GHRU_2756_MONOMER. KEGG R05862.
- D-threo-isocitrate(3-) ⇌ succinate(2-) + glyoxylate in the intracellular. MNXR3074_i (EC 4.1.3.1), encoded by MetaCyc_GHRU_1148_MONOMER.
- H(+) + 2-iminoacetate + H2O ⇌ NH4(+) + glyoxylate in the intracellular. MNXR62931_i (EC 1.4.3.19), no gene assigned.
- H2O + N-ethylglycine zwitterion + dioxygen ⇌ hydrogen peroxide + glyoxylate + ethylamine in the intracellular. N-ethylglycine:oxygen oxidoreductase (deaminating) (EC 1.4.3.19), encoded by MetaCyc_GHRU_762_MONOMER. KEGG R05863.
- H2O + 4-amino-5-aminomethyl-2-methylpyrimidine ⇌ NH4(+) + 4-amino-5-hydroxymethyl-2-methylpyrimidine in the intracellular. 4-amino-5-aminomethyl-2-methylpyrimidine aminohydrolase (EC 3.5.99.2), encoded by MetaCyc_GHRU_757_MONOMER or MetaCyc_GHRU_2639_MONOMER. KEGG R09993.
- H2O + thiamine(1+) ⇌ H(+) + 4-amino-5-hydroxymethyl-2-methylpyrimidine + 5-(2-hydroxyethyl)-4-methylthiazole in the intracellular. MNXR5106_i (EC 3.5.99.2), encoded by MetaCyc_GHRU_757_MONOMER or MetaCyc_GHRU_2639_MONOMER.
- H2O + a [protein]-L-arginine ⇌ NH4(+) + a [protein]-L-citrulline in the intracellular. MNXR49349_i (EC 3.5.3.15), encoded by MetaCyc_GHRU_3321_MONOMER.
- H(+) + 2 CO(2) + NH4(+) ⇌ 3 H(+) + isocyanic acid + bicarbonate in the intracellular. Cyanate aminohydrolase (EC 4.2.1.104), encoded by MetaCyc_GHRU_5055_MONOMER. KEGG R10079.
- H(+) + ADP + phosphate + (S)-methylmalonyl-CoA ⇌ ATP + bicarbonate + propanoyl-CoA in the intracellular. MNXR62080_i (EC 6.4.1.3), encoded by MetaCyc_GHRU_2476_MONOMER.